# Cardiolipin Biosynthesis CL(a-13:0/17:0/a-21:0/i-22:0) (SMP0664844)

Organism: Rattus norvegicus
Category: Metabolite Pathway / Metabolic
Propagated by homology from SMP0224333

## Description
Cardiolipin (CL) is an important component of the inner mitochondrial membrane where it constitutes about 20% of the total lipid composition. It is essential for the optimal function of numerous enzymes that are involved in mitochondrial energy metabolism (Wikipedia). Cardiolipin biosynthesis occurs mainly in the mitochondria, but there also exists an alternative synthesis route for CDP-diacylglycerol that takes place in the endoplasmic reticulum. This second route may supplement this pathway. All membrane-localized enzymes are coloured dark green in the image. First, dihydroxyacetone phosphate (or glycerone phosphate) from glycolysis is used by the cytosolic enzyme glycerol-3-phosphate dehydrogenase [NAD(+)] to synthesize sn-glycerol 3-phosphate. Second, the mitochondrial outer membrane enzyme glycerol-3-phosphate acyltransferase esterifies an acyl-group to the sn-1 position of sn-glycerol 3-phosphate to form 1-acyl-sn-glycerol 3-phosphate (lysophosphatidic acid or LPA). Third, the enzyme 1-acyl-sn-glycerol-3-phosphate acyltransferase converts LPA into phosphatidic acid (PA or 1,2-diacyl-sn-glycerol 3-phosphate) by esterifying an acyl-group to the sn-2 position of the glycerol backbone. PA is then transferred to the inner mitochondrial membrane to continue cardiolipin synthesis. Fourth, magnesium-dependent phosphatidate cytidylyltransferase catalyzes the conversion of PA into CDP-diacylglycerol. Fifth, CDP-diacylglycerol--glycerol-3-phosphate 3-phosphatidyltransferase synthesizes phosphatidylglycerophosphate (PGP). Sixth, phosphatidylglycerophosphatase and protein-tyrosine phosphatase dephosphorylates PGP to form phosphatidylglycerol (PG). Last, cardiolipin synthase catalyzes the synthesis of cardiolipin by transferring a phosphatidyl group from a second CDP-diacylglycerol to PG. It requires a divalent metal cation cofactor.

## References
PMID 15057822, PMID 22673903, PMID 15489334, PMID 15632090